AGORA2 Klebsiella pneumoniae 646 1568: Fluorobenzoate degradation
Organism: Klebsiella pneumoniae 646 1568
10 reactions and 4 genes.
Reactions are grouped by the subsystem they have in other AGORA2 strains.

- 2-Fluorobenzoate + proton + Nicotinamide adenine dinucleotide - reduced + O2 → 2-Fluorocyclohexadiene-cis,cis-1,2-diol-1-carboxylate + Nicotinamide adenine dinucleotide in the cytoplasm. 2-fluorobenzoate,NADH:oxygen oxidoreductase (1,2-hydroxylating), encoded by WP_004151769.1.
- 2-Fluorobenzoate + proton + Nicotinamide adenine dinucleotide - reduced + O2 → 6-Fluorocyclohexadiene-cis,cis-1,2-diol-1-carboxylate + Nicotinamide adenine dinucleotide in the cytoplasm. 2-fluorobenzoate,NADH:oxygen oxidoreductase (1,2-hydroxylating), encoded by WP_004151769.1.
- 3-Fluorobenzoate + proton + Nicotinamide adenine dinucleotide - reduced + O2 → 3-Fluorocyclohexadiene-cis,cis-1,2-diol-1-carboxylate + Nicotinamide adenine dinucleotide in the cytoplasm. 3-fluorobenzoate,NADH:oxygen oxidoreductase (1,2-hydroxylating), encoded by WP_004151769.1.
- 3-Fluorocyclohexadiene-cis,cis-1,2-diol-1-carboxylate + Nicotinamide adenine dinucleotide → 3-Fluorocatechol + Carbon dioxide + Nicotinamide adenine dinucleotide - reduced in the cytoplasm. 3-fluorocyclohexadiene-cis,cis-1,2-diol-1-carboxylate:NAD+oxidoreductase (decarboxylating), encoded by WP_002893888.1.
- 3-Fluorocatechol + O2 ⇌ 2-Fluoro-cis,cis-muconate + 2 proton in the cytoplasm. 3-fluorocatechol:oxygen 1,2-oxidoreductase, encoded by WP_002906469.1 or J054_RS00165.
- 3-Fluorobenzoate + proton + Nicotinamide adenine dinucleotide - reduced + O2 → 5-Fluorocyclohexadiene-cis,cis-1,2-diol-1-carboxylate + Nicotinamide adenine dinucleotide in the cytoplasm. 3-fluorobenzoate,NADH:oxygen oxidoreductase (1,2-hydroxylating), encoded by WP_004151769.1.
- 5-Fluorocyclohexadiene-cis,cis-1,2-diol-1-carboxylate + Nicotinamide adenine dinucleotide ⇌ 4-Fluorocatechol + Carbon dioxide + Nicotinamide adenine dinucleotide - reduced in the cytoplasm. 5-Fluorocyclohexadiene-cis,cis-1,2-diol-1-carboxylate:NAD+oxidoreductase (decarboxylating), encoded by WP_002893888.1.
- 4-Fluorocyclohexadiene-cis,cis-1,2-diol-1-carboxylate + Nicotinamide adenine dinucleotide ⇌ 4-Fluorocatechol + Carbon dioxide + Nicotinamide adenine dinucleotide - reduced in the cytoplasm. 4-fluorocyclohexadiene-cis,cis-1,2-diol-1-carboxylate:NAD+oxidoreductase (decarboxylating), encoded by WP_002893888.1.
- 4-Fluorocatechol + O2 ⇌ 3-Fluoro-cis,cis-muconate + 2 proton in the cytoplasm. 4-fluorocatechol:oxygen 1,2-oxidoreductase, encoded by J054_RS00165 or WP_002906469.1.
- 4-Fluorobenzoate + proton + Nicotinamide adenine dinucleotide - reduced + O2 → 4-Fluorocyclohexadiene-cis,cis-1,2-diol-1-carboxylate + Nicotinamide adenine dinucleotide in the cytoplasm. 4-fluorobenzoate,NADH:oxygen oxidoreductase (1,2-hydroxylating), encoded by WP_004151769.1.

Genes: WP_004151769.1, WP_002893888.1, WP_002906469.1, J054_RS00165